374931.10 (emmamglass/PATHGENN): genome-scale metabolic model of Haemophilus influenzae PittGG
File 374931.10.sbml in the GitHub repository emmamglass/PATHGENN.

The model has 992 reactions, 1057 metabolites and 696 genes. Metabolites by compartment: cytosol 1008, extracellular 49.
The model file names no subsystems; reactions are grouped by the subsystem or pathway that their identifiers have in BiGG, VMH, KEGG or MetaCyc, so a group may be only a fragment of its pathway.

Subsystems (reactions, genes):
- Reactions with no subsystem: 79, 74
- Purine metabolism: 75, 74
- Pyrimidine metabolism: 67, 47
- Exchange and demand reactions: 50, 0
- Transport: 43, 0
- Fatty acid biosynthesis: 41, 15
- Cysteine and methionine metabolism: 26, 29
- Glycolysis / Gluconeogenesis: 26, 30
- Ubiquinone and other terpenoid-quinone biosynthesis: 21, 21
- Lipopolysaccharide biosynthesis: 21, 25
- Glycine, serine and threonine metabolism: 20, 27
- Metabolism of xenobiotics by cytochrome P450: 20, 3
- Phenylalanine, tyrosine and tryptophan biosynthesis: 18, 21
- Amino sugar and nucleotide sugar metabolism: 18, 19
- Folate biosynthesis: 17, 17
- Valine, leucine and isoleucine biosynthesis: 17, 13
- One carbon pool by folate: 15, 11
- Glycerophospholipid metabolism: 15, 18
- Pentose phosphate pathway: 15, 22
- Pentose and glucuronate interconversions: 14, 11
- Arginine and proline metabolism: 14, 17
- Alanine, aspartate and glutamate metabolism: 13, 16
- Nicotinate and nicotinamide metabolism: 13, 15
- Fructose and mannose metabolism: 13, 18
- Pantothenate and CoA biosynthesis: 13, 14
- Vitamin B6 metabolism: 13, 9
- Valine, leucine and isoleucine degradation: 12, 5
- Lysine biosynthesis: 10, 12
- Thiamine metabolism: 10, 12
- Histidine metabolism: 10, 12
- Porphyrin and chlorophyll metabolism: 10, 14
- Terpenoid backbone biosynthesis: 10, 10
- Riboflavin metabolism: 10, 10
- Drug metabolism - other enzymes: 9, 10
- Methane metabolism: 9, 13
- Selenocompound metabolism: 9, 26
- Starch and sucrose metabolism: 9, 11
- Glyoxylate and dicarboxylate metabolism: 9, 15
- Pyruvate metabolism: 8, 13
- Tryptophan metabolism: 8, 9
- Fatty acid elongation: 8, 2
- Citrate cycle (TCA cycle): 7, 15
- Biotin metabolism: 7, 8
- Phenylalanine metabolism: 7, 11
- Galactose metabolism: 7, 5
- Glutathione metabolism: 6, 8
- Propanoate metabolism: 6, 9
- Glucosinolate biosynthesis: 6, 1
- Peptidoglycan biosynthesis: 5, 7
- Drug metabolism - cytochrome P450: 4, 3
- Chloroalkane and chloroalkene degradation: 4, 2
- Glycerolipid metabolism: 4, 5
- Aminobenzoate degradation: 4, 6
- Chlorocyclohexane and chlorobenzene degradation: 4, 1
- Sulfur metabolism: 4, 9
- Benzoate degradation: 4, 4
- D-Glutamine and D-glutamate metabolism: 3, 4
- Nitrogen metabolism: 3, 11
- Streptomycin biosynthesis: 3, 3
- Fatty Acid Degradation: 3, 3
- Nitrotoluene degradation: 3, 1
- Butanoate metabolism: 2, 3
- Sphingolipid metabolism: 2, 4
- Inositol phosphate metabolism: 2, 1
- Lysine degradation: 2, 4
- Naphthalene degradation: 2, 1
- Cyanoamino acid metabolism: 2, 2
- molybdenum cofactor biosynthesis: 2, 8
- Taurine and hypotaurine metabolism: 2, 2
- Carbon fixation in photosynthetic organisms: 2, 3
- Ether lipid metabolism: 2, 1
- beta-Alanine metabolism: 2, 2
- D-Alanine metabolism: 2, 2
- Toluene degradation: 2, 1
- pyoverdine I biosynthesis: 2, 0
- Biosynthesis of unsaturated fatty acids: 1, 1
- base-degraded thiamine salvage: 1, 1
- Lipoic acid metabolism: 1, 1
- Steroid hormone biosynthesis: 1, 2
- Tyrosine metabolism: 1, 1
- Retinol metabolism: 1, 1
- Kdo transfer to lipid IVA III (Chlamydia): 1, 3
- Phenylpropanoid biosynthesis: 1, 2
- citrate lyase activation: 1, 2
- superpathway of seleno-compound metabolism: 1, 3
- superpathway of cytosolic glycolysis (plants), pyruvate dehydrogenase and TCA cycle: 1, 4
- cyanate degradation: 1, 1
- enterobacterial common antigen biosynthesis: 1, 2
- ribose phosphorylation: 1, 1
- Biosynthesis of ansamycins: 1, 2
- Limonene and pinene degradation: 1, 2
- Caprolactam degradation: 1, 2
- Xylene degradation: 1, 1
- superpathway of (Kdo)2-lipid A biosynthesis: 1, 1
- pyruvate fermentation to acetate and lactate I: 1, 4
- Styrene degradation: 1, 1
- C5-Branched dibasic acid metabolism: 1, 3
- unsaturated, even numbered fatty acid beta-oxidation: 1, 1
- glycerol degradation V: 1, 1
- Synthesis and degradation of ketone bodies: 1, 1
- assimilatory sulfate reduction II: 1, 0
- iron reduction and absorption: 1, 0
- L-methionine biosynthesis IV (archaea): 1, 0
- L-lysine biosynthesis I: 1, 0
- hydrogen production I: 1, 0
- nitrogen fixation II (flavodoxin): 1, 0
- nitrite-dependent anaerobic methane oxidation: 1, 0

Biomass reaction Biomass Reaction: 0.4 Protein biosynthesis + 0.15 RNA transcription + 0.05 DNA replication + 0.05 Lipid + 0.2 Cofactor Pool + 20 H2O + 20 ATP => Biomass + 20 ADP + 20 Phosphate